One subsystem of SRR9220035.asm1 (Gibbons-Lab/2021_microbiome_course_data), a genome-scale metabolic model of an organism or community that the file does not name: 201 reactions and 95 genes (part 2 of 2).
The model file names no subsystems; reactions are grouped by the subsystem or pathway that their identifiers have in BiGG, VMH, KEGG or MetaCyc, so a group may be only a fragment of its pathway.

103. Ornithine transport via ABC system (periplasm), EC 3.6.3.21
   ATP [cytosol] + H2O [cytosol] + Ornithine [periplasm] → ADP [cytosol] + H+ [cytosol] + Ornithine [cytosol] + Phosphate [cytosol]
   Genes: k141_31_633 or k141_31_693 or (k141_31_693 and k141_31_818) or (k141_31_818 and k141_31_819) or (k141_31_633 and k141_31_693 and k141_31_820) or (k141_31_693 and k141_31_697 and k141_31_789 and k141_31_792)

104. Phosphatidate transport via ABC system (n-C12:0, periplasm)
   ATP [cytosol] + H2O [cytosol] + 1,2-didodecanoyl-sn-glycerol 3-phosphate [cytosol] → ADP [cytosol] + H+ [cytosol] + 1,2-didodecanoyl-sn-glycerol 3-phosphate [periplasm] + Phosphate [cytosol]
   Genes: k141_13_245 or k141_13_246

105. Phosphatidate transport via ABC system (n-C14:0, periplasm)
   ATP [cytosol] + H2O [cytosol] + 1,2-ditetradecanoyl-sn-glycerol 3-phosphate [cytosol] → ADP [cytosol] + H+ [cytosol] + 1,2-ditetradecanoyl-sn-glycerol 3-phosphate [periplasm] + Phosphate [cytosol]
   Genes: k141_13_245 or k141_13_246

106. Phosphatidate transport via ABC system (n-C14:1, periplasm)
   ATP [cytosol] + H2O [cytosol] + 1,2-ditetradec-7-enoyl-sn-glycerol 3-phosphate [cytosol] → ADP [cytosol] + H+ [cytosol] + 1,2-ditetradec-7-enoyl-sn-glycerol 3-phosphate [periplasm] + Phosphate [cytosol]
   Genes: k141_13_245 or k141_13_246

107. Phosphatidate transport via ABC system (n-C16:0, periplasm)
   ATP [cytosol] + H2O [cytosol] + 1,2-dihexadecanoyl-sn-glycerol 3-phosphate [cytosol] → ADP [cytosol] + H+ [cytosol] + 1,2-dihexadecanoyl-sn-glycerol 3-phosphate [periplasm] + Phosphate [cytosol]
   Genes: k141_13_245 or k141_13_246

108. Phosphatidate transport via ABC system (n-C16:1, periplasm)
   ATP [cytosol] + H2O [cytosol] + 1,2-dihexadec-9-enoyl-sn-glycerol 3-phosphate [cytosol] → ADP [cytosol] + H+ [cytosol] + 1,2-dihexadec-9-enoyl-sn-glycerol 3-phosphate [periplasm] + Phosphate [cytosol]
   Genes: k141_13_245 or k141_13_246

109. Phosphatidate transport via ABC system (n-C18:0, periplasm)
   ATP [cytosol] + H2O [cytosol] + 1,2-dioctadecanoyl-sn-glycerol 3-phosphate [cytosol] → ADP [cytosol] + H+ [cytosol] + 1,2-dioctadecanoyl-sn-glycerol 3-phosphate [periplasm] + Phosphate [cytosol]
   Genes: k141_13_245 or k141_13_246

110. Phosphatidate transport via ABC system (n-C18:1, periplasm)
   ATP [cytosol] + H2O [cytosol] + 1,2-dioctadec-11-enoyl-sn-glycerol 3-phosphate [cytosol] → ADP [cytosol] + H+ [cytosol] + 1,2-dioctadec-11-enoyl-sn-glycerol 3-phosphate [periplasm] + Phosphate [cytosol]
   Genes: k141_13_245 or k141_13_246

111. Phosphatidylethanolamine transport via ABC system (n-C12:0, periplasm)
   ATP [cytosol] + H2O [cytosol] + Phosphatidylethanolamine (didodecanoyl, n-C12:0) [cytosol] → ADP [cytosol] + H+ [cytosol] + Phosphatidylethanolamine (didodecanoyl, n-C12:0) [periplasm] + Phosphate [cytosol]
   Genes: k141_13_245 or k141_13_246

112. Phosphatidylethanolamine transport via ABC system (n-C14:0, periplasm)
   ATP [cytosol] + H2O [cytosol] + Phosphatidylethanolamine (ditetradecanoyl, n-C14:0) [cytosol] → ADP [cytosol] + H+ [cytosol] + Phosphatidylethanolamine (ditetradecanoyl, n-C14:0) [periplasm] + Phosphate [cytosol]
   Genes: k141_13_245 or k141_13_246

113. Phosphatidylethanolamine transport via ABC system (n-C14:1, periplasm)
   ATP [cytosol] + H2O [cytosol] + Phosphatidylethanolamine (ditetradec-7-enoyl, n-C14:1) [cytosol] → ADP [cytosol] + H+ [cytosol] + Phosphatidylethanolamine (ditetradec-7-enoyl, n-C14:1) [periplasm] + Phosphate [cytosol]
   Genes: k141_13_245 or k141_13_246

114. Phosphatidylethanolamine transport via ABC system (n-C16:0, periplasm)
   ATP [cytosol] + H2O [cytosol] + Phosphatidylethanolamine (dihexadecanoyl, n-C16:0) [cytosol] → ADP [cytosol] + H+ [cytosol] + Phosphatidylethanolamine (dihexadecanoyl, n-C16:0) [periplasm] + Phosphate [cytosol]
   Genes: k141_13_245 or k141_13_246

115. Phosphatidylethanolamine transport via ABC system (n-C16:1, periplasm)
   ATP [cytosol] + H2O [cytosol] + Phosphatidylethanolamine (dihexadec-9enoyl, n-C16:1) [cytosol] → ADP [cytosol] + H+ [cytosol] + Phosphatidylethanolamine (dihexadec-9enoyl, n-C16:1) [periplasm] + Phosphate [cytosol]
   Genes: k141_13_245 or k141_13_246

116. Phosphatidylethanolamine transport via ABC system (n-C18:0, periplasm)
   ATP [cytosol] + H2O [cytosol] + Phosphatidylethanolamine (dioctadecanoyl, n-C18:0) [cytosol] → ADP [cytosol] + H+ [cytosol] + Phosphatidylethanolamine (dioctadecanoyl, n-C18:0) [periplasm] + Phosphate [cytosol]
   Genes: k141_13_245 or k141_13_246

117. Phosphatidylethanolamine transport via ABC system (n-C18:1, periplasm)
   ATP [cytosol] + H2O [cytosol] + Phosphatidylethanolamine (dioctadec-11-enoyl, n-C18:1) [cytosol] → ADP [cytosol] + H+ [cytosol] + Phosphatidylethanolamine (dioctadec-11-enoyl, n-C18:1) [periplasm] + Phosphate [cytosol]
   Genes: k141_13_245 or k141_13_246

118. Phosphatidylglycerol transport via ABC system (n-C12:0, periplasm)
   ATP [cytosol] + H2O [cytosol] + Phosphatidylglycerol (didodecanoyl, n-C12:0) [cytosol] → ADP [cytosol] + H+ [cytosol] + Phosphatidylglycerol (didodecanoyl, n-C12:0) [periplasm] + Phosphate [cytosol]
   Genes: k141_13_245 or k141_13_246

119. Phosphatidylglycerol transport via ABC system (n-C14:0, periplasm)
   ATP [cytosol] + H2O [cytosol] + Phosphatidylglycerol (ditetradecanoyl, n-C14:0) [cytosol] → ADP [cytosol] + H+ [cytosol] + Phosphatidylglycerol (ditetradecanoyl, n-C14:0) [periplasm] + Phosphate [cytosol]
   Genes: k141_13_245 or k141_13_246

120. Phosphatidylglycerol transport via ABC system (n-C14:1, periplasm)
   ATP [cytosol] + H2O [cytosol] + Phosphatidylglycerol (ditetradec-7-enoyl, n-C14:1) [cytosol] → ADP [cytosol] + H+ [cytosol] + Phosphatidylglycerol (ditetradec-7-enoyl, n-C14:1) [periplasm] + Phosphate [cytosol]
   Genes: k141_13_245 or k141_13_246

121. Phosphatidylglycerol transport via ABC system (n-C16:0, periplasm)
   ATP [cytosol] + H2O [cytosol] + Phosphatidylglycerol (dihexadecanoyl, n-C16:0) [cytosol] → ADP [cytosol] + H+ [cytosol] + Phosphatidylglycerol (dihexadecanoyl, n-C16:0) [periplasm] + Phosphate [cytosol]
   Genes: k141_13_245 or k141_13_246

122. Phosphatidylglycerol transport via ABC system (n-C16:1, periplasm)
   ATP [cytosol] + H2O [cytosol] + Phosphatidylglycerol (dihexadec-9-enoyl, n-C16:1) [cytosol] → ADP [cytosol] + H+ [cytosol] + Phosphatidylglycerol (dihexadec-9-enoyl, n-C16:1) [periplasm] + Phosphate [cytosol]
   Genes: k141_13_245 or k141_13_246

123. Phosphatidylglycerol transport via ABC system (n-C18:0, periplasm)
   ATP [cytosol] + H2O [cytosol] + Phosphatidylglycerol (dioctadecanoyl, n-C18:0) [cytosol] → ADP [cytosol] + H+ [cytosol] + Phosphatidylglycerol (dioctadecanoyl, n-C18:0) [periplasm] + Phosphate [cytosol]
   Genes: k141_13_245 or k141_13_246

124. Phosphatidylglycerol transport via ABC system (n-C18:1, periplasm)
   ATP [cytosol] + H2O [cytosol] + Phosphatidylglycerol (dioctadec-11-enoyl, n-C18:1) [cytosol] → ADP [cytosol] + H+ [cytosol] + Phosphatidylglycerol (dioctadec-11-enoyl, n-C18:1) [periplasm] + Phosphate [cytosol]
   Genes: k141_13_245 or k141_13_246

125. Phosphatidylglycerophosphate transport via ABC system (n-C12:0, periplasm)
   ATP [cytosol] + H2O [cytosol] + Phosphatidylglycerophosphate (didodecanoyl, n-C12:0) [cytosol] → ADP [cytosol] + H+ [cytosol] + Phosphatidylglycerophosphate (didodecanoyl, n-C12:0) [periplasm] + Phosphate [cytosol]
   Genes: k141_13_245 or k141_13_246

126. Phosphatidylglycerophosphate transport via ABC system (n-C14:0, periplasm)
   ATP [cytosol] + H2O [cytosol] + Phosphatidylglycerophosphate (ditetradecanoyl, n-C14:0) [cytosol] → ADP [cytosol] + H+ [cytosol] + Phosphatidylglycerophosphate (ditetradecanoyl, n-C14:0) [periplasm] + Phosphate [cytosol]
   Genes: k141_13_245 or k141_13_246

127. Phosphatidylglycerophosphate transport via ABC system (n-C14:1, periplasm)
   ATP [cytosol] + H2O [cytosol] + Phosphatidylglycerophosphate (ditetradec-7-enoyl, n-C14:1) [cytosol] → ADP [cytosol] + H+ [cytosol] + Phosphatidylglycerophosphate (ditetradec-7-enoyl, n-C14:1) [periplasm] + Phosphate [cytosol]
   Genes: k141_13_245 or k141_13_246

128. Phosphatidylglycerophosphate transport via ABC system (n-C16:0, periplasm)
   ATP [cytosol] + H2O [cytosol] + Phosphatidylglycerophosphate (dihexadecanoyl, n-C16:0) [cytosol] → ADP [cytosol] + H+ [cytosol] + Phosphatidylglycerophosphate (dihexadecanoyl, n-C16:0) [periplasm] + Phosphate [cytosol]
   Genes: k141_13_245 or k141_13_246

129. Phosphatidylglycerophosphate transport via ABC system (n-C16:1, periplasm)
   ATP [cytosol] + H2O [cytosol] + Phosphatidylglycerophosphate (dihexadec-9-enoyl, n-C16:1) [cytosol] → ADP [cytosol] + H+ [cytosol] + Phosphatidylglycerophosphate (dihexadec-9-enoyl, n-C16:1) [periplasm] + Phosphate [cytosol]
   Genes: k141_13_245 or k141_13_246

130. Phosphatidylglycerophosphate transport via ABC system (n-C18:0, periplasm)
   ATP [cytosol] + H2O [cytosol] + Phosphatidylglycerophosphate (dioctadecanoyl, n-C18:0) [cytosol] → ADP [cytosol] + H+ [cytosol] + Phosphatidylglycerophosphate (dioctadecanoyl, n-C18:0) [periplasm] + Phosphate [cytosol]
   Genes: k141_13_245 or k141_13_246

131. Phosphatidylglycerophosphate transport via ABC system (n-C18:1, periplasm)
   ATP [cytosol] + H2O [cytosol] + Phosphatidylglycerophosphate (dioctadec-11-enoyl, n-C18:1) [cytosol] → ADP [cytosol] + H+ [cytosol] + Phosphatidylglycerophosphate (dioctadec-11-enoyl, n-C18:1) [periplasm] + Phosphate [cytosol]
   Genes: k141_13_245 or k141_13_246

132. Na+/Propionate symporter (periplasm)
   Sodium [periplasm] + Propionate (n-C3:0) [periplasm] → Sodium [cytosol] + Propionate (n-C3:0) [cytosol]
   Genes: k141_28_40

133. L-proline transport via ABC system (periplasm)
   ATP [cytosol] + H2O [cytosol] + L-Proline [periplasm] → ADP [cytosol] + H+ [cytosol] + Phosphate [cytosol] + L-Proline [cytosol]
   Genes: k141_31_220 or k141_31_777 or k141_31_786 or (k141_26_10 and k141_31_220) or (k141_31_696 and k141_31_791 and k141_31_819) or (k141_31_841 and k141_31_842 and k141_31_843 and k141_31_844)

134. L-proline reversible transport via proton symport (periplasm)
   H+ [periplasm] + L-Proline [periplasm] → H+ [cytosol] + L-Proline [cytosol]
   Genes: k141_28_93 or k141_31_703

135. Na+/Proline-L symporter (periplasm)
   Sodium [periplasm] + L-Proline [periplasm] → Sodium [cytosol] + L-Proline [cytosol]
   Genes: k141_28_40

136. Putrescine transport via ABC system (periplasm), EC 3.6.3.31
   ATP [cytosol] + H2O [cytosol] + Putrescine [periplasm] → ADP [cytosol] + H+ [cytosol] + Phosphate [cytosol] + Putrescine [cytosol]
   Genes: k141_25_18 or k141_31_227 or k141_31_59 or k141_31_803 or k141_31_826 or (k141_13_130 and k141_31_826)

137. Putrescine transport in via proton symport
   H+ [periplasm] + Putrescine [periplasm] → H+ [cytosol] + Putrescine [cytosol]
   Genes: k141_31_799

138. Quinate transport (periplasm)
   Quinate [periplasm] ⇌ Quinate [cytosol]

139. Quinateproton symport transport
   H+ [periplasm] + Quinate [periplasm] → H+ [cytosol] + Quinate [cytosol]
   Genes: k141_28_86

140. R 3 Hydroxy acid transport diffusion C100   periplasm
   3 hydroxydecanoic acid [periplasm] ⇌ 3 hydroxydecanoic acid [cytosol]

141. R 3 Hydroxy acid transport diffusion C101   periplasm
   3 Hydroxy 4Z decenic acid [periplasm] ⇌ 3 Hydroxy 4Z decenic acid [cytosol]

142. R 3 Hydroxy acid transport diffusion C140   periplasm
   3 Hydroxytetradecanoic acid [periplasm] ⇌ 3 Hydroxytetradecanoic acid [cytosol]

143. R 3 Hydroxy acid transport diffusion C80   periplasm
   3 hydroxyoctanoic acid [periplasm] ⇌ 3 hydroxyoctanoic acid [cytosol]

144. D-ribose transport via ABC system (periplasm), EC 3.6.3.17
   ATP [cytosol] + H2O [cytosol] + D-Ribose [periplasm] → ADP [cytosol] + H+ [cytosol] + Phosphate [cytosol] + D-Ribose [cytosol]
   Genes: k141_31_683 or k141_31_684 or k141_31_685 or (k141_31_683 and k141_31_685) or (k141_31_683 and k141_31_684 and k141_31_686) or (k141_31_683 and k141_31_685 and k141_31_686) or (k141_31_684 and k141_31_685 and k141_31_686) or (k141_31_683 and k141_31_684 and k141_31_685 and k141_31_686)

145. Salmochelin S4 transport via ABC system periplasm
   ATP [cytosol] + H2O [cytosol] + Salmochelin-S4 [cytosol] → ADP [cytosol] + H+ [cytosol] + Phosphate [cytosol] + Salmochelin-S4 [periplasm]
   Genes: k141_13_246

146. L-serine via sodium symport (periplasm)
   Sodium [periplasm] + L-Serine [periplasm] → Sodium [cytosol] + L-Serine [cytosol]
   Genes: k141_31_815

147. Shikimate transport in via proton symport (periplasm)
   H+ [periplasm] + Shikimate [periplasm] → H+ [cytosol] + Shikimate [cytosol]
   Genes: k141_28_86

148. Sulfite transport via ABC system (periplasm)
   ATP [cytosol] + H2O [cytosol] + Sulfite [periplasm] → ADP [cytosol] + H+ [cytosol] + Phosphate [cytosol] + Sulfite [cytosol]
   Genes: k141_25_8 or (k141_13_84 and k141_31_59)

149. Sucrose transport via PEP:Pyr  (periplasm)
   Phosphoenolpyruvate [cytosol] + Sucrose [periplasm] → Pyruvate [cytosol] + Sucrose 6-phosphate [cytosol]
   Genes: k141_31_1135

150. L-threonine transport via ABC system (periplasm)
   ATP [cytosol] + H2O [cytosol] + L-Threonine [periplasm] → ADP [cytosol] + H+ [cytosol] + Phosphate [cytosol] + L-Threonine [cytosol]
   Genes: k141_31_841 and k141_31_842 and k141_31_843 and k141_31_844

151. L-threonine  via sodium symport (periplasm)
   Sodium [periplasm] + L-Threonine [periplasm] → Sodium [cytosol] + L-Threonine [cytosol]
   Genes: k141_31_815

152. Trinitrotoluene transport via diffusion  periplasm to cytosol  irreversible
   2 4 6 Trinitrotoluene [periplasm] → 2 4 6 Trinitrotoluene [cytosol]

153. Trehalose transport via PEP:Pyr PTS (periplasm), EC 2.7.1.69
   Phosphoenolpyruvate [cytosol] + Trehalose [periplasm] → Pyruvate [cytosol] + Alpha,alpha'-Trehalose 6-phosphate [cytosol]
   Genes: k141_31_1135 or k141_31_938

154. UHBZ1t LPAREN pp RPAREN
   4-Hydroxybenzoate [periplasm] + H+ [periplasm] → 4-Hydroxybenzoate [cytosol] + H+ [cytosol]
   Genes: k141_31_111

155. Uric acid transporter
   H+ [periplasm] + Urate [periplasm] → H+ [cytosol] + Urate [cytosol]
   Genes: k141_31_557

156. Uracil transport in via proton symport (periplasm)
   H+ [periplasm] + Uracil [periplasm] → H+ [cytosol] + Uracil [cytosol]
   Genes: k141_31_557 or k141_31_637

157. Urea transport via facilitate diffusion (periplasm)
   Urea [periplasm] ⇌ Urea [cytosol]
   Genes: k141_13_197

158. L-valine transport via ABC system (periplasm)
   ATP [cytosol] + H2O [cytosol] + L-Valine [periplasm] → ADP [cytosol] + H+ [cytosol] + Phosphate [cytosol] + L-Valine [cytosol]
   Genes: (k141_31_696 and k141_31_791 and k141_31_819) or (k141_31_841 and k141_31_842 and k141_31_843 and k141_31_844)

159. Xanthine transport in via proton symport (periplasm)
   H+ [periplasm] + Xanthine [periplasm] → H+ [cytosol] + Xanthine [cytosol]
   Genes: k141_31_557 or k141_31_637

160. D-xylose transport via ABC system (periplasm)
   ATP [cytosol] + H2O [cytosol] + D-Xylose [periplasm] → ADP [cytosol] + H+ [cytosol] + Phosphate [cytosol] + D-Xylose [cytosol]
   Genes: k141_31_684 or (k141_31_214 and k141_31_684)

161. D-xylose transport in via proton symport (periplasm)
   H+ [periplasm] + D-Xylose [periplasm] → H+ [cytosol] + D-Xylose [cytosol]
   Genes: k141_31_111

162. Autoinducer-2 ABC transporter
   ATP [cytosol] + H2O [cytosol] + (2R,4S)-2-methyl-2,3,3,4-tetrahydroxytetrahydrofuran [periplasm] → ADP [cytosol] + H+ [cytosol] + (2R,4S)-2-methyl-2,3,3,4-tetrahydroxytetrahydrofuran [cytosol] + Phosphate [cytosol]
   Genes: k141_31_214 and k141_31_683

163. Quorum signal AI-2 exporter
   (2R,4S)-2-methyl-2,3,3,4-tetrahydroxytetrahydrofuran [cytosol] → (2R,4S)-2-methyl-2,3,3,4-tetrahydroxytetrahydrofuran [periplasm]

164. L-arabinose transport via ABC system (periplasm), EC 3.6.3.17
   L-Arabinose [periplasm] + ATP [cytosol] + H2O [cytosol] → ADP [cytosol] + L-Arabinose [cytosol] + H+ [cytosol] + Phosphate [cytosol]
   Genes: k141_31_685

165. L-arabinose transport via proton antiport (periplasm)
   L-Arabinose [cytosol] + H+ [periplasm] → L-Arabinose [periplasm] + H+ [cytosol]
   Genes: k141_31_58 or k141_31_682

166. Cadmium (Cd+2) transport out via proton antiport (periplasm)
   Cadmium [cytosol] + H+ [periplasm] + Potassium [periplasm] → Cadmium [periplasm] + H+ [cytosol] + Potassium [cytosol]
   Genes: k141_31_67

167. Ammonium transport out via K+ antiport (periplasm)
   Potassium [cytosol] + Ammonium [periplasm] → Potassium [periplasm] + Ammonium [cytosol]
   Genes: k141_31_1207

168. Cobalt transport out via proton antiporter (periplasm)
   Co2+ [cytosol] + H+ [periplasm] + Potassium [periplasm] → Co2+ [periplasm] + H+ [cytosol] + Potassium [cytosol]
   Genes: k141_31_67

169. Iron(II) transport out via antiport (periplasm)
   Fe2+ [cytosol] + H+ [periplasm] + Potassium [periplasm] → Fe2+ [periplasm] + H+ [cytosol] + Potassium [cytosol]

170. Nickel transport out via antiport (periplasm)
   H+ [periplasm] + Potassium [periplasm] + Nickel [cytosol] → H+ [cytosol] + Potassium [cytosol] + Nickel [periplasm]
   Genes: k141_31_67

171. Zinc transport out via antiport (periplasm)
   H+ [periplasm] + Potassium [periplasm] + Zinc [cytosol] → H+ [cytosol] + Potassium [cytosol] + Zinc [periplasm]
   Genes: k141_31_67

172. Citrate transport out via proton antiport (periplasm)
   Citrate [cytosol] + H+ [periplasm] → Citrate [periplasm] + H+ [cytosol]

173. Citrate proton symport periplasm
   Citrate [periplasm] + H+ [periplasm] → Citrate [cytosol] + H+ [cytosol]
   Genes: k141_31_703

174. D-carnitine transport via ABC system (periplasm)
   ATP [cytosol] + D-Carnitine [periplasm] + H2O [cytosol] → ADP [cytosol] + D-Carnitine [cytosol] + H+ [cytosol] + Phosphate [cytosol]
   Genes: k141_31_220 or k141_31_786 or (k141_26_10 and k141_31_220)

175. L-carnitine/D-carnitine antiporter (periplasm)
   D-Carnitine [cytosol] + L-Carnitine [periplasm] → D-Carnitine [periplasm] + L-Carnitine [cytosol]

176. D-carnitine outward transport (H+ antiport)
   D-Carnitine [periplasm] + H+ [periplasm] → D-Carnitine [cytosol] + H+ [cytosol]
   Genes: k141_31_703

177. Chromate transport via ABC system (periplasm)
   ATP [cytosol] + Chromate [periplasm] + H2O [cytosol] → ADP [cytosol] + Chromate [cytosol] + H+ [cytosol] + Phosphate [cytosol]
   Genes: k141_25_8 or (k141_13_84 and k141_31_59)

178. Chromate transport out via proton antiport (cytoplasm to periplasm)
   Chromate [cytosol] + H+ [periplasm] → Chromate [periplasm] + H+ [cytosol]

179. L-cysteine export via ABC system (cytoplasm to periplasm), EC 3.6.3.21
   ATP [cytosol] + L-Cysteine [cytosol] + H2O [cytosol] → ADP [cytosol] + L-Cysteine [periplasm] + H+ [cytosol] + Phosphate [cytosol]
   Genes: k141_13_135 or (k141_13_135 and k141_31_552)

180. L-cysteine uptake via ABC system (periplasm), EC 3.6.3.21
   ATP [cytosol] + L-Cysteine [periplasm] + H2O [cytosol] → ADP [cytosol] + L-Cysteine [cytosol] + H+ [cytosol] + Phosphate [cytosol]
   Genes: (k141_31_698 and k141_31_790) or (k141_31_790 and k141_31_792)

181. D-arabinose transport via ABC system (periplasm)
   D Arabinose [periplasm] + ATP [cytosol] + H2O [cytosol] → ADP [cytosol] + D Arabinose [cytosol] + H+ [cytosol] + Phosphate [cytosol]
   Genes: k141_31_685

182. D-arabinose transport via proton antiport (periplasm)
   D Arabinose [cytosol] + H+ [periplasm] → D Arabinose [periplasm] + H+ [cytosol]

183. Glycine betaine transport via ABC system (periplasm)
   ATP [cytosol] + Glycine betaine [periplasm] + H2O [cytosol] → ADP [cytosol] + Glycine betaine [cytosol] + H+ [cytosol] + Phosphate [cytosol]
   Genes: k141_31_786 or k141_31_826

184. Glycine betaine transport via proton antiport (periplasm)
   Glycine betaine [cytosol] + H+ [periplasm] → Glycine betaine [periplasm] + H+ [cytosol]

185. Glycine betaine transport via proton symport (periplasm)
   Glycine betaine [periplasm] + H+ [periplasm] → Glycine betaine [cytosol] + H+ [cytosol]
   Genes: k141_31_703

186. Glycine transport in via proton symport (periplasm)
   Glycine [periplasm] + H+ [periplasm] → Glycine [cytosol] + H+ [cytosol]
   Genes: k141_31_1236

187. Glycine transport via facillitated diffusion
   Glycine [cytosol] ⇌ Glycine [periplasm]
   Genes: k141_13_197

188. Glutathione export via ABC system (cytoplasm to periplasm)
   ATP [cytosol] + Reduced glutathione [cytosol] + H2O [cytosol] → ADP [cytosol] + Reduced glutathione [periplasm] + H+ [cytosol] + Phosphate [cytosol]
   Genes: k141_13_135 or k141_13_245 or (k141_13_135 and k141_31_552)

189. Reduced glutathione via ABC system (periplasm)
   ATP [cytosol] + Reduced glutathione [periplasm] + H2O [cytosol] → ADP [cytosol] + Reduced glutathione [cytosol] + H+ [cytosol] + Phosphate [cytosol]
   Genes: k141_31_121 and k141_31_122 and k141_31_92

190. Lactose transport via proton aniport (periplasm)
   H+ [periplasm] + Lactose [cytosol] → H+ [cytosol] + Lactose [periplasm]
   Genes: k141_31_58 or k141_31_682

191. Lactose transport via proton symport (periplasm)
   H+ [periplasm] + Lactose [periplasm] → H+ [cytosol] + Lactose [cytosol]
   Genes: k141_31_22

192. Melibiose transport in via symport (periplasm)
   H+ [periplasm] + Melibiose [periplasm] → H+ [cytosol] + Melibiose [cytosol]
   Genes: k141_24_44

193. Melibiose transport in via antiport (periplasm)
   H+ [periplasm] + Melibiose [cytosol] → H+ [cytosol] + Melibiose [periplasm]
   Genes: k141_31_58 or k141_31_682

194. L-phenylalanine reversible transport via proton symport (periplasm)
   H+ [periplasm] + L-Phenylalanine [periplasm] → H+ [cytosol] + L-Phenylalanine [cytosol]
   Genes: k141_28_73 or k141_28_93

195. L-phenylalanine transport out (periplasm)
   L-Phenylalanine [cytosol] → L-Phenylalanine [periplasm]
   Genes: k141_28_73

196. Spermidine transport via ABC system (periplasm), EC 3.6.3.31
   ATP [cytosol] + H2O [cytosol] + Spermidine [periplasm] → ADP [cytosol] + H+ [cytosol] + Phosphate [cytosol] + Spermidine [cytosol]
   Genes: k141_25_18 or k141_31_59 or k141_31_803 or (k141_13_130 and k141_31_826)

197. Spermidine transport out via proton antiport (periplasm)
   H+ [periplasm] + Spermidine [cytosol] → H+ [cytosol] + Spermidine [periplasm]

198. L-tryptophan reversible transport via proton symport (periplasm)
   H+ [periplasm] + L-Tryptophan [periplasm] → H+ [cytosol] + L-Tryptophan [cytosol]
   Genes: k141_28_73 or k141_28_93

199. L-tryptophan transport out (periplasm)
   L-Tryptophan [cytosol] → L-Tryptophan [periplasm]
   Genes: k141_28_73

200. L-tyrosine reversible transport via proton symport (periplasm)
   H+ [periplasm] + L-Tyrosine [periplasm] → H+ [cytosol] + L-Tyrosine [cytosol]
   Genes: k141_28_73 or k141_28_93

201. L-tyrosine transport out (periplasm)
   L-Tyrosine [cytosol] → L-Tyrosine [periplasm]
   Genes: k141_28_73

Subsystem: Transport, Inner Membrane